One subsystem of Model Exported from COBRA Toolbox (emilpaulitz/PCM), a genome-scale metabolic model of an organism or community that the file does not name: 3 reactions and 2 genes.

reaction | equation | compartment | EC | gene rule | PMID
1D-myo-inositol-3-phosphate lyase (isomerizing) | D-Glucose 6-phosphate + 0.447825 prot_standard -> 1D-myo-Inositol 3-phosphate | chloroplast | 5.5.1.4 | - | -
1D-myo-inositol 3-phosphate phosphohydrolase | H2O, water + 1D-myo-Inositol 3-phosphate + 0.0419206 prot_Q94F00 -> Orthophosphate + 2 H+, proton + myo-Inositol | chloroplast | 3.1.3.25 | At1g31190 | -
1D-myo-inositol 3-phosphate phosphohydrolase | H2O, water + 1D-myo-Inositol 3-phosphate + 0.03963 prot_Q6NPM8 -> Orthophosphate + 2 H+, proton + myo-Inositol | chloroplast | 3.1.3.25 | At4g39120 | -

Subsystem: MetaCyc:myo-inositol biosynthesis